Lactobacillus reuteri strain 105i (Tjmoutinho/Lactobacillus): Nicotinate and nicotinamide metabolism
Organism: Limosilactobacillus reuteri
11 reactions and 9 genes.
The model file names no subsystems; reactions are grouped by the subsystem or pathway that their identifiers have in BiGG, VMH, KEGG or MetaCyc, so a group may be only a fragment of its pathway.

1. ATP:NAD+ 2'-phosphotransferase, EC 2.7.1.23
   ATP + NAD <=> NADP + ADP + H+  (cytosol)
   Genes: 1598_._341_._peg_._1692

2. Nicotinate D-ribonucleotide phosphohydrolase, EC 3.1.3.5
   H2O + Nicotinate ribonucleotide => Phosphate + Nicotinate D-ribonucleoside  (cytosol)
   Genes: 1598_._341_._peg_._902

3. Nicotinate D-ribonucleoside:orthophosphate ribosyltransferase, EC 2.4.2.1
   Phosphate + Nicotinate D-ribonucleoside <=> H+ + Niacin + Ribose 1-phosphate  (cytosol)
   Genes: 1598_._341_._peg_._193

4. Nicotinate D-ribonucleotide:diphosphate phosphoribosyltransferase, EC 2.4.2.11
   PPi + Nicotinate ribonucleotide <=> PRPP + Niacin  (cytosol)
   Genes: 1598_._341_._peg_._579

5. Nicotinate-nucleotide:pyrophosphate phosphoribosyltransferase (carboxylating), EC 2.4.2.19
   H+ + PRPP + Quinolinate => CO2 + PPi + Nicotinate ribonucleotide  (cytosol)
   Genes: 1598_._341_._peg_._1850

6. ATP:nicotinamide-nucleotide adenylyltransferase, EC 2.7.7.1, 2.7.7.18
   ATP + Nicotinate ribonucleotide <=> PPi + Deamido-NAD  (cytosol)
   Genes: 1598_._341_._peg_._516 or 1598_._341_._peg_._516

7. deamido-NAD+:ammonia ligase (AMP-forming), EC 6.3.1.5, 6.3.5.1
   ATP + NH3 + Deamido-NAD => NAD + PPi + AMP + 2 H+  (cytosol)
   Genes: 1598_._341_._peg_._578

8. N-Ribosylnicotinamide:orthophosphate ribosyltransferase, EC 2.4.2.1
   Phosphate + N-Ribosylnicotinamide <=> H+ + Nicotinamide + Ribose 1-phosphate  (cytosol)
   Genes: 1598_._341_._peg_._193 or 1598_._341_._peg_._1402

9. Nicotinamide ribonucleotide phosphohydrolase, EC 3.1.3.5
   H2O + Nicotinamide ribonucleotide => Phosphate + N-Ribosylnicotinamide  (cytosol)
   Genes: 1598_._341_._peg_._902

10. ATP:N-ribosylnicotinamide 5'-phosphotransferase, EC 2.7.1.22
   ATP + N-Ribosylnicotinamide <=> ADP + H+ + Nicotinamide ribonucleotide  (cytosol)
   Genes: 1598_._341_._peg_._923

11. ATP:nicotinamide-nucleotide adenylyltransferase, EC 2.7.7.1, 2.7.7.18
   ATP + Nicotinamide ribonucleotide <=> NAD + PPi  (cytosol)
   Genes: 1598_._341_._peg_._516

Genes: 1598_._341_._peg_._902, 1598_._341_._peg_._1850, 1598_._341_._peg_._516, 1598_._341_._peg_._193, 1598_._341_._peg_._1402, 1598_._341_._peg_._579, 1598_._341_._peg_._923, 1598_._341_._peg_._1692, 1598_._341_._peg_._578